Cardiolipin Biosynthesis CL(i-12:0/a-15:0/i-21:0/i-24:0) (SMP0050055, PW050963)

Organism: Homo sapiens
Category: Disease

Reactions and transport
1. NADH + Dihydroxyacetone phosphate + Hydrogen Ion => NAD + Glycerol 3-phosphate; enzyme: Glycerol-3-phosphate dehydrogenase [NAD(+)], cytoplasmic (GPD1)
2. Isododecanoyl-CoA + Glycerol 3-phosphate => Coenzyme A + LPA(i-12:0/0:0); enzyme: Glycerol-3-phosphate acyltransferase 1, mitochondrial (GPAM)
3. LPA(i-12:0/0:0) + Anteisopentadecanoyl-CoA => Coenzyme A + PA(i-12:0/a-15:0); enzyme: 1-acyl-sn-glycerol-3-phosphate acyltransferase epsilon (AGPAT5)
4. Cytidine triphosphate + PA(i-12:0/a-15:0) => CDP-DG(i-12:0/a-15:0) + Pyrophosphate; enzyme: Phosphatidate cytidylyltransferase 2 (CDS2); EC 2.7.7.41
5. CDP-DG(i-12:0/a-15:0) + Glycerol 3-phosphate => Cytidine monophosphate + PGP(i-12:0/a-15:0); enzyme: CDP-diacylglycerol--glycerol-3-phosphate 3-phosphatidyltransferase, mitochondrial (PGS1); EC 2.7.8.5
6. Water + PGP(i-12:0/a-15:0) => PG(i-12:0/a-15:0) + Phosphate; enzyme: Phosphatidylglycerophosphatase and protein-tyrosine phosphatase 1 (PTPMT1)
7. CDP-DG(i-21:0/i-24:0) + PG(i-12:0/a-15:0) => Cytidine monophosphate + CL(i-12:0/a-15:0/i-21:0/i-24:0); enzyme: Cardiolipin synthase (CRLS1)

Linked pathways
Glycolysis via Dihydroxyacetone phosphate

Proteins
Phosphatidate cytidylyltransferase 2 (CDS2, O95674); Cardiolipin synthase (CRLS1, Q9UJA2); CDP-diacylglycerol--glycerol-3-phosphate 3-phosphatidyltransferase, mitochondrial (PGS1, Q32NB8); Glycerol-3-phosphate acyltransferase 1, mitochondrial (GPAM, Q9HCL2); Glycerol-3-phosphate dehydrogenase [NAD(+)], cytoplasmic (GPD1, P21695); Phosphatidylglycerophosphatase and protein-tyrosine phosphatase 1 (PTPMT1, Q8WUK0); 1-acyl-sn-glycerol-3-phosphate acyltransferase epsilon (AGPAT5, Q9NUQ2)

Metabolites
Anteisopentadecanoyl-CoA; CDP-DG(i-12:0/a-15:0); CDP-DG(i-21:0/i-24:0); CL(i-12:0/a-15:0/i-21:0/i-24:0); Coenzyme A; Cytidine monophosphate; Cytidine triphosphate; Dihydroxyacetone phosphate; Glycerol 3-phosphate; Hydrogen Ion; Isododecanoyl-CoA; LPA(i-12:0/0:0); NAD; NADH; PA(i-12:0/a-15:0); PG(i-12:0/a-15:0); PGP(i-12:0/a-15:0); Phosphate; Pyrophosphate; Water

Description
Cardiolipin (CL) is an important component of the inner mitochondrial membrane where it constitutes about 20% of the total lipid composition. It is essential for the optimal function of numerous enzymes that are involved in mitochondrial energy metabolism. (Wikipedia) Cardiolipin biosynthesis occurs mainly in the mitochondria, but there also exists an alternative synthesis route for CDP-diacylglycerol that takes place in the endoplasmic reticulum. This second route may supplement this pathway. All membrane-localized enzymes are coloured dark green in the image. First, dihydroxyacetone phosphate (or glycerone phosphate) from glycolysis is used by the cytosolic enzyme glycerol-3-phosphate dehydrogenase [NAD(+)] to synthesize sn-glycerol 3-phosphate. Second, the mitochondrial outer membrane enzyme glycerol-3-phosphate acyltransferase esterifies an acyl-group to the sn-1 position of sn-glycerol 3-phosphate to form 1-acyl-sn-glycerol 3-phosphate (lysophosphatidic acid or LPA). Third, the enzyme 1-acyl-sn-glycerol-3-phosphate acyltransferase converts LPA into phosphatidic acid (PA or 1,2-diacyl-sn-glycerol 3-phosphate) by esterifying an acyl-group to the sn-2 position of the glycerol backbone. PA is then transferred to the inner mitochondrial membrane to continue cardiolipin synthesis. Fourth, magnesium-dependent phosphatidate cytidylyltransferase catalyzes the conversion of PA into CDP-diacylglycerol. Fifth, CDP-diacylglycerol--glycerol-3-phosphate 3-phosphatidyltransferase synthesizes phosphatidylglycerophosphate (PGP). Sixth, phosphatidylglycerophosphatase and protein-tyrosine phosphatase dephosphorylates PGP to form phosphatidylglycerol (PG). Last, cardiolipin synthase catalyzes the synthesis of cardiolipin by transferring a phosphatidyl group from a second CDP-diacylglycerol to PG. It requires a divalent metal cation cofactor. Newly synthesized cardiolipins undergo remodeling, a process carried out by the enzyme tafazzin. A mutated tafazzin gene disrupts this post-synthetic remodeling and causes Barth syndrome (BTHS), an X-linked human disease (PMID: 16973164). BTHS patients seem to lack acyl specificity and consequently, many potential cardiolipin species can exist (PMID: 16226238).

References
PMID 16678169, PMID 21173190, PMID 22409430, PMID 18238778, PMID 16460752, PMID 24549054, PMID 7772607, PMID 14702039, PMID 17974005